Propionate in Faecalibacterium prausnitzii
Subsystem of Faecalibacterium prausnitzii A2-165 (manuelgloeckler/ncmw), a genome-scale metabolic model of Faecalibacterium prausnitzii. It holds 4 reactions and 4 genes.

1. Na+/Propionate symporter (periplasm)
   Sodium_Na [extraorganism] + Propionate (n-C3:0)_C3H5O2 [extraorganism] => Sodium_Na [cytosol] + Propionate (n-C3:0)_C3H5O2 [cytosol]
   Genes: FAEPRAA2165_02752

2. Propionate kinase, EC 2.7.2.1
   ADP_C10H15N5O10P2 + Propanoyl phosphate_C3H7O5P <=> ATP_C10H16N5O13P3 + Propionate (n-C3:0)_C3H5O2  (cytosol)
   Genes: FAEPRAA2165_02497

3. 2-Oxobutanoate formate lyase, EC 2.3.1.54
   Coenzyme A_C21H36N7O16P3S + 2-Oxobutanoate_C4H6O3 <=> Formate_CH2O2 + Propanoyl-CoA_C24H36N7O17P3S  (cytosol)
   Genes: FAEPRAA2165_02890

4. Phosphate acetyltransferase, EC 2.3.1.8
   Phosphate_H3O4P + Propanoyl-CoA_C24H36N7O17P3S <=> Coenzyme A_C21H36N7O16P3S + Propanoyl phosphate_C3H7O5P  (cytosol)
   Genes: FAEPRAA2165_01225